Pathway: Alanine, aspartate and glutamate metabolism - Sinorhizobium meliloti 1021
KEGG pathway sme00250
Organism: Sinorhizobium meliloti 1021 (Prokaryotes > Bacteria > Alphaproteobacteria > Sinorhizobium)
Derived from the reference map by orthology, which does not show that the pathway is active here.
Class: Metabolism > Amino acid metabolism

[GABA (gamma-Aminobutyrate) shunt (module M00027, partly present)]
1) L-Glutamate => 4-Aminobutanoate. Reaction R00261. No gene is listed for this step.
2) 4-Aminobutanoate <=> Succinate semialdehyde. 4-Aminobutanoate + 2-Oxoglutarate <=> Succinate semialdehyde + L-Glutamate (R01648, EC 2.6.1.19). Catalysed by 4-aminobutyrate aminotransferase: gabT (SM_b21186), SMc02413. Alternatively: 4-Aminobutanoate + Pyruvate <=> Succinate semialdehyde + L-Alanine (R10178, EC 2.6.1.96). Catalysed by 4-aminobutyrate---pyruvate transaminase: SM_b20379.
3) Succinate semialdehyde => Succinate. Succinate semialdehyde + NAD+ + H2O <=> Succinate + NADH + H+ (R00713, EC 1.2.1.16). Catalysed by succinate-semialdehyde dehydrogenase / glutarate-semialdehyde dehydrogenase: SM_b20378, gabD2 (SM_b21185), gabD3 (SMa0260), gabD4 (SMa0805), gabD5 (SMa1848), gabD1 (SMc02780). Alternatively: Succinate semialdehyde + NADP+ + H2O <=> Succinate + NADPH + H+ (R00714, EC 1.2.1.16, 1.2.1.79). Catalysed by succinate-semialdehyde dehydrogenase / glutarate-semialdehyde dehydrogenase: SM_b20378, gabD2, gabD3, gabD4, gabD5, gabD1.

[Further reactions]
- L-Glutamate <=> Ammonia + 2-Oxoglutarate. L-Glutamate + NAD+ + H2O <=> 2-Oxoglutarate + Ammonia + NADH + H+ (R00243, EC 1.4.1.2). Catalysed by glutamate dehydrogenase: SMc04085.
- L-Glutamate <=> Ammonia + 2-Oxoglutarate. L-Glutamate + NADP+ + H2O <=> 2-Oxoglutarate + Ammonia + NADPH + H+ (R00248, EC 1.4.1.13, 1.4.1.4). Catalysed by glutamate dehydrogenase (NADP+): gdhA (SMa0228); glutamate synthase (NADPH) large chain: gltB (SMc04028); glutamate synthase (NADPH) small chain: gltD (SMc04026).
- L-Glutamine + 2-Oxoglutarate => L-Glutamate. 2 L-Glutamate + NADP+ <=> L-Glutamine + 2-Oxoglutarate + NADPH + H+ (R00114, EC 1.4.1.13). Catalysed by glutamate synthase (NADPH) large chain: gltB; glutamate synthase (NADPH) small chain: gltD.
- L-Glutamate => L-Glutamine. ATP + L-Glutamate + Ammonia <=> ADP + Orthophosphate + L-Glutamine (R00253, EC 6.3.1.2). Catalysed by glutamine synthetase: glnII (SM_b20745), SMc00762, glnA (SMc00948), SMc01594, puuA (SMc01973), SMc02352, glnT (SMc02613).
- L-Glutamine => Ammonia + L-Glutamate. L-Glutamine + H2O <=> L-Glutamate + Ammonia (R00256, EC 3.5.1.2, 6.3.5.5). Catalysed by glutaminase: glsA (SMc00486); carbamoyl-phosphate synthase large subunit: SM_b21227, carB (SMc01215); carbamoyl-phosphate synthase small subunit: carA (SMc01569); phosphoribosylformylglycinamidine synthase subunit PurQ / glutaminase: purQ (SMc00493).
- L-Glutamine => Carbamoyl phosphate. 2 ATP + L-Glutamine + HCO3- + H2O <=> 2 ADP + Orthophosphate + L-Glutamate + Carbamoyl phosphate (R00575, EC 6.3.5.5). Catalysed by carbamoyl-phosphate synthase large subunit: SM_b21227, carB; carbamoyl-phosphate synthase small subunit: carA.
- L-Glutamine => D-Glucosamine 6-phosphate. L-Glutamine + D-Fructose 6-phosphate <=> L-Glutamate + D-Glucosamine 6-phosphate (R00768, EC 2.6.1.16). Catalysed by glutamine---fructose-6-phosphate transaminase (isomerizing): nodM (SMa0878), glmS (SMc00231), SMc02877.
- L-Glutamine => 5-Phosphoribosylamine. 5-Phosphoribosylamine + Diphosphate + L-Glutamate <=> L-Glutamine + 5-Phospho-alpha-D-ribose 1-diphosphate + H2O (R01072, EC 2.4.2.14). Catalysed by amidophosphoribosyltransferase: purF (SMc00554).
- (S)-1-Pyrroline-5-carboxylate <=> L-Glutamate. (S)-1-Pyrroline-5-carboxylate + NAD+ + 2 H2O <=> L-Glutamate + NADH + H+ (R00707, EC 1.2.1.88). Catalysed by RHH-type transcriptional regulator, proline utilization regulon repressor / proline dehydrogenase / delta 1-pyrroline-5-carboxylate dehydrogenase: putA (SMc02181).
- (S)-1-Pyrroline-5-carboxylate <=> L-Glutamate. (S)-1-Pyrroline-5-carboxylate + NADP+ + 2 H2O <=> L-Glutamate + NADPH + H+ (R00708, EC 1.2.1.88). Catalysed by RHH-type transcriptional regulator, proline utilization regulon repressor / proline dehydrogenase / delta 1-pyrroline-5-carboxylate dehydrogenase: putA.
- Pyruvate => L-Alanine. L-Alanine + NAD+ + H2O <=> Pyruvate + Ammonia + NADH + H+ (R00396, EC 1.4.1.1). Catalysed by alanine dehydrogenase: ald (SMc01169).
- L-Alanine => Pyruvate. L-Alanine + Glyoxylate <=> Pyruvate + Glycine (R00369, EC 2.6.1.44). Catalysed by alanine-glyoxylate transaminase / serine-glyoxylate transaminase / serine-pyruvate transaminase: SMa1495, sgaA (SMa2139).
- L-Aspartate <=> Oxaloacetate. L-Aspartate + 2-Oxoglutarate <=> Oxaloacetate + L-Glutamate (R00355, EC 2.6.1.1). Catalysed by aspartate aminotransferase: aatA (SMc01578), aatB (SMc04386).
- L-Aspartate => Oxaloacetate. L-Aspartate + H2O + Oxygen <=> Oxaloacetate + Ammonia + Hydrogen peroxide (R00357, EC 1.4.3.16). Catalysed by L-aspartate oxidase: nadB (SMc02599).
- L-Aspartate <=> D-Aspartate (R00491, EC 5.1.1.13). Catalysed by aspartate racemase: SMc01404.
- L-Aspartate <=> L-Asparagine. ATP + L-Aspartate + L-Glutamine + H2O <=> AMP + Diphosphate + L-Asparagine + L-Glutamate (R00578, EC 6.3.5.4). Catalysed by asparagine synthase (glutamine-hydrolysing): asnO (SM_b20481), asnB (SM_b20652).
- L-Aspartate => N6-(1,2-Dicarboxyethyl)-AMP. GTP + IMP + L-Aspartate <=> GDP + Orthophosphate + N6-(1,2-Dicarboxyethyl)-AMP (R01135, EC 6.3.4.4). Catalysed by adenylosuccinate synthase: purA (SMc00643).
- N6-(1,2-Dicarboxyethyl)-AMP => Fumarate. N6-(1,2-Dicarboxyethyl)-AMP <=> Fumarate + AMP (R01083, EC 4.3.2.2). Catalysed by adenylosuccinate lyase: purB (SMc00508).
- L-Aspartate => N-Carbamoyl-L-aspartate. Carbamoyl phosphate + L-Aspartate <=> Orthophosphate + N-Carbamoyl-L-aspartate (R01397, EC 2.1.3.2). Catalysed by aspartate carbamoyltransferase catalytic subunit: pyrB (SMc01360).
- L-Aspartate => N-(L-Arginino)succinate. ATP + L-Citrulline + L-Aspartate <=> AMP + Diphosphate + N-(L-Arginino)succinate (R01954, EC 6.3.4.5). Catalysed by argininosuccinate synthase: argG (SMc03826).
- N-(L-Arginino)succinate => Fumarate. N-(L-Arginino)succinate <=> Fumarate + L-Arginine (R01086, EC 4.3.2.1). Catalysed by argininosuccinate lyase: argH2 (SM_b21094), argH1 (SMc00725).

[Compounds on the reference map, across all species]
Ammonia; Pyruvate; L-Glutamate; 2-Oxoglutarate; Oxaloacetate; L-Alanine; Succinate; L-Aspartate; L-Glutamine; Fumarate; L-Asparagine; Citrate; Carbamoyl phosphate; Succinate semialdehyde; 4-Aminobutanoate; D-Glucosamine 6-phosphate; D-Aspartate; N-Carbamoyl-L-aspartate; 2-Oxoglutaramate; N-Acetyl-L-aspartate; 2-Oxosuccinamate; 5-Phosphoribosylamine; N-(L-Arginino)succinate; N6-(1,2-Dicarboxyethyl)-AMP; (S)-1-Pyrroline-5-carboxylate; N-Acetylaspartylglutamate; beta-Citryl-L-glutamate; N-Acetylaspartylglutamylglutamate

[Related pathways]
- Glycolysis / Gluconeogenesis; Citrate cycle (TCA cycle); Arginine biosynthesis; Purine metabolism; Pyrimidine metabolism; Glycine, serine and threonine metabolism; Monobactam biosynthesis; Lysine biosynthesis; Arginine and proline metabolism; Histidine metabolism; beta-Alanine metabolism; Cyanoamino acid metabolism; D-Amino acid metabolism; Glutathione metabolism; Amino sugar and nucleotide sugar metabolism; Pyruvate metabolism; Glyoxylate and dicarboxylate metabolism; Butanoate metabolism; C5-Branched dibasic acid metabolism; Nicotinate and nicotinamide metabolism; Pantothenate and CoA biosynthesis; Porphyrin metabolism; Nitrogen metabolism
